One subsystem of GCA_013009555.1 (dienerlab/2026_strain_course), a genome-scale metabolic model of an organism or community that the file does not name: 3 reactions and 1 gene.

- 2 H+ + NADH + beta-Alanine <-> H2O + NAD + 3-Aminopropanal in the cytosol. 3-aminopropanal:NAD+ oxidoreductase (EC 1.2.1.3), encoded by CP046176_1_517. KEGG R00904; MetaNetX MNXR95748.
- H2O + NAD + 4-Aminobutanal -> 2 H+ + NADH + GABA in the cytosol. 4-aminobutanal:NAD+ 1-oxidoreductase (EC 1.2.1.3), encoded by CP046176_1_517. KEGG R02549; MetaNetX MNXR95191.
- 2 H2O + NAD + 1-Pyrroline -> 2 H+ + NADH + GABA in the cytosol. 1-pyrroline dehydrogenase (EC 1.2.1.19), encoded by CP046176_1_517. MetaNetX MNXR114986.

Subsystem: putrescine degradation V